# Flagellar assembly - Buchnera aphidicola JF99 (Acyrthosiphon pisum)
KEGG pathway bajc02040
Organism: Buchnera aphidicola JF99 (Acyrthosiphon pisum) (Prokaryotes > Bacteria > Enterobacteria > Buchnera)
Genes are placed on KEGG's reference pathway by orthology. The organism may not use every step.
Class: Cellular Processes > Cell motility

Genes
* CWS_01745: flagellar basal body P-ring formation protein FlgA [K02386]
* CWS_01755: flagellar basal-body rod protein FlgB [K02387]
* CWS_01760: flagellar basal-body rod protein FlgC [K02388]
* CWS_01765: flagellar basal-body rod modification protein FlgD [K02389]
* CWS_01770: flagellar hook protein FlgE [K02390]
* flgF (CWS_01775): flagellar basal-body rod protein FlgF [K02391]
* flgG (CWS_01780): flagellar basal-body rod protein FlgG [K02392]
* flgH (CWS_01785): flagellar L-ring protein FlgH [K02393]
* flgI (CWS_01790): flagellar P-ring protein FlgI [K02394]
* CWS_01795: peptidoglycan hydrolase FlgJ [K02395]
* CWS_01800: flagellar hook-associated protein 1 [K02396]
* CWS_01740: flagellar biosynthesis protein FlgN [K02399]
* flhA (CWS_01275): flagellar biosynthesis protein FlhA [K02400]
* flhB (CWS_01270): flagellar biosynthesis protein FlhB [K02401]
* CWS_00340: flagellar hook-basal body complex protein FliE [K02408]
* fliF (CWS_00345): flagellar M-ring protein FliF [K02409]
* CWS_00350: flagellar motor switch protein FliG [K02410]
* CWS_00355: flagellar assembly protein FliH [K02411]
* CWS_00360: flagellum-specific ATP synthase [K02412; EC 7.4.2.8]
* CWS_00365: flagellar protein FliJ [K02413]
* CWS_00375: flagellar hook-length control protein FliK [K02414]
* CWS_00390: flagellar motor switch protein FliN [K02417]
* CWS_00395: flagellar biosynthesis protein FliP [K02419]
* CWS_00400: flagellar biosynthesis protein FliQ [K02420]
* CWS_00405: flagellar biosynthesis protein FliR [K02421]
* CWS_00260: RNA polymerase primary sigma factor [K03086]
